One subsystem of AGORA2 Enterococcus faecium ERV1, a genome-scale metabolic model of Enterococcus faecium ERV1, version 2.01: 4 reactions and 7 genes.

- Adenine + 5-Phospho-alpha-D-ribose 1-diphosphate → AMP + Diphosphate in the cytosol. Adenine Phosphoribosyltransferase (EC 2.4.2.7, 2.4.2.8), encoded by HMPREF1361_RS05050 or E6A31_RS06125 [WP_002295813.1]. Rhea 16612; KEGG R00190; MetaNetX MNXR95482.
- Guanine + 5-Phospho-alpha-D-ribose 1-diphosphate → GMP + Diphosphate in the cytosol. Guanine Phosphoribosyltransferase (EC 2.4.2.22, 2.4.2.7, 2.4.2.8), encoded by HMPREF1361_RS03040. Rhea 25427; KEGG R01229; MetaNetX MNXR100409.
- Hypoxanthine + 5-Phospho-alpha-D-ribose 1-diphosphate → IMP + Diphosphate in the cytosol. Hypoxanthine Phosphoribosyltransferase (Hypoxanthine) (EC 2.4.2.8), encoded by HMPREF1361_RS03040. Rhea 17976; KEGG R01132; MetaNetX MNXR100752.
- 5-Phospho-alpha-D-ribose 1-diphosphate + uracil → Diphosphate + UMP in the cytosol. uracil phosphoribosyltransferase (EC 2.4.2.9), encoded by HMPREF1361_RS06035 and (HMPREF1361_RS10350 or WP_002289038.1 or HMPREF1361_RS06035 or upp [WP_002294095.1]). KEGG R00966; MetaNetX MNXR105142.

Subsystem: Nucleotide salvage pathway